Glycerolipid metabolism in Actinomyces gerencseriae DSM 6844
Subsystem of 1120943.3 (emmamglass/ProbioticsAndWomensHealth), a genome-scale metabolic model of Actinomyces gerencseriae DSM 6844. It holds 6 reactions and 14 genes.
The model file names no subsystems; reactions are grouped by the subsystem or pathway that their identifiers have in BiGG, VMH, KEGG or MetaCyc, so a group may be only a fragment of its pathway.
The model names genes by KEGG entries, such as avc:NCTC10951_02207. These are probably homologs, not this organism's own genes.

1. ATP:1,2-diacylglycerol 3-phosphotransferase (rxn06139_c), EC 2.7.1.107
   1,2-Diacyl-sn-glycerol + ATP ⇌ 1,2-diacyl-sn-glycerol 3-phosphate + ADP + H+  (cytosol)
   Genes: avc:NCTC10951_02207 or ahw:NCTC11636_01894 or air:NCTC12972_00836 or apr:Apre_0330

2. UDPglucose:1,2-diacylglycerol 3-D-glucosyltransferase (rxn06219_c), EC 2.4.1.157, 2.4.1.336
   UDP-glucose + 1,2-Diacyl-sn-glycerol ⇌ Glcbeta1->3acyl2Gro + UDP  (cytosol)
   Genes: avc:NCTC10951_01060

3. Digalactosyl-diacylglycerol galactohydrolase (rxn15469_c), EC 3.2.1.22
   2,3-Di-O-acyl-1-O-(6-O-alpha-D-galactosyl-beta-D-galactosyl)-D- glycerol + H2O ⇌ MGDG + alpha-D-Galactose  (cytosol)
   Genes: actz:CWT12_10115 or tpyo:X956_00995

4. Monoacylglycerol Acylhydrolase (rxn15667_c), EC 3.1.1.23, 3.1.1.79
   Glyceride + H2O ⇌ Carboxylic acid + H+ + Glycerol  (cytosol)
   Genes: ppru:FDP22_04405 or toy:FO059_13460

5. ATP:glycerol 3-phosphotransferase (rxn00615_c), EC 2.7.1.30
   ATP + Glycerol ⇌ ADP + H+ + Glycerol-3-phosphate  (cytosol)
   Genes: iva:Isova_1728 or ahw:NCTC11636_01216

6. Sn-Glycerol-3-Phosphate Phosphohydrolase (rxn00610_c), EC 3.1.3.21
   Glycerol-3-phosphate + H2O → Glycerol + Phosphate  (cytosol)
   Genes: actz:CWT12_04710 or jte:ASJ30_01335 or mcu:HMPREF0573_11895

Genes: avc:NCTC10951_02207, ahw:NCTC11636_01894, air:NCTC12972_00836, apr:Apre_0330, avc:NCTC10951_01060, actz:CWT12_04710, jte:ASJ30_01335, mcu:HMPREF0573_11895, iva:Isova_1728, ahw:NCTC11636_01216, actz:CWT12_10115, tpyo:X956_00995, ppru:FDP22_04405, toy:FO059_13460